Microbial metabolism in diverse environments - Xenorhabdus doucetiae (part 2 of 2)
KEGG pathway xdo01120
Organism: Xenorhabdus doucetiae (Prokaryotes > Bacteria > Enterobacteria > Xenorhabdus)
Projected from a reference pathway through KEGG orthologs, so not all of it need apply to this organism.

## Further reactions
3-(Methylthio)propanoate <=> 3-(Methylthio)propanoyl-CoA. ATP + 3-(Methylthio)propanoate + CoA <=> AMP + Diphosphate + 3-(Methylthio)propanoyl-CoA (R10820, EC 6.2.1.44). Catalysed by 3-(methylthio)propionyl---CoA ligase: XDD1_2933.
Acetaldehyde <=> Acetate. Acetaldehyde + NAD+ + H2O <=> Acetate + NADH + H+ (R00710, EC 1.2.1.3). Catalysed by aldehyde dehydrogenase (NAD+): aldA (XDD1_3133).
Glycolate <=> Glyoxylate. Glycolate + NADP+ <=> Glyoxylate + NADPH + H+ (R00465, EC 1.1.1.79). Catalysed by glyoxylate/hydroxypyruvate reductase: ghrA.
(S)-Malate <=> Glyoxylate. (S)-Malate + CoA <=> Acetyl-CoA + H2O + Glyoxylate (R00472, EC 2.3.3.9). Catalysed by malate synthase: aceB (XDD1_3271).
Pyruvate <=> Phosphoenolpyruvate. ATP + Pyruvate <=> ADP + Phosphoenolpyruvate (R00200, EC 2.7.1.40). Catalysed by pyruvate kinase: pykF (XDD1_1850), pykA (XDD1_2074).
Phosphoenolpyruvate <=> 3-Phosphonopyruvate (R00661, EC 5.4.2.9). Catalysed by phosphoenolpyruvate phosphomutase: PEPM (XDD1_1002).
Pyruvate <=> Acetyl-CoA. Pyruvate + CoA + NAD+ <=> Acetyl-CoA + CO2 + NADH + H+ (R00209, EC 1.2.1.104). Catalysed by pyruvate dehydrogenase E1 component: aceE (XDD1_2996); dihydrolipoyl dehydrogenase: lpdA (XDD1_2994); pyruvate dehydrogenase E2 component (dihydrolipoyllysine-residue acetyltransferase): aceF (XDD1_2995).
Pyruvate <=> Acetyl-CoA. Acetyl-CoA + Formate <=> CoA + Pyruvate (R00212, EC 2.3.1.54). Catalysed by formate C-acetyltransferase: pflB (XDD1_1566).
Pyruvate + Succinate semialdehyde <=> 2,4-Dihydroxyhept-2-enedioate. Succinate semialdehyde + Pyruvate <=> 2,4-Dihydroxyhept-2-enedioate (R01647, EC 4.1.2.52). Catalysed by 4-hydroxy-2-oxoheptanedioate aldolase: hpaI (XDD1_1019).
Succinate semialdehyde <=> Succinate. Succinate semialdehyde + NAD+ + H2O <=> Succinate + NADH + H+ (R00713, EC 1.2.1.16). Catalysed by succinate-semialdehyde dehydrogenase / glutarate-semialdehyde dehydrogenase: gabD.
Succinate semialdehyde <=> Succinate. Succinate semialdehyde + NADP+ + H2O <=> Succinate + NADPH + H+ (R00714, EC 1.2.1.16, 1.2.1.79). Catalysed by succinate-semialdehyde dehydrogenase / glutarate-semialdehyde dehydrogenase: gabD.
(S)-3-Hydroxybutanoyl-CoA <=> Acetoacetyl-CoA. (S)-3-Hydroxybutanoyl-CoA + NADP+ <=> Acetoacetyl-CoA + NADPH + H+ (R01976, EC 1.1.1.157). Catalysed by 3-hydroxybutyryl-CoA dehydrogenase: xcnB, hbd, paaH.
L-Glutamate <=> L-Glutamine. 2 L-Glutamate + NADP+ <=> L-Glutamine + 2-Oxoglutarate + NADPH + H+ (R00114, EC 1.4.1.13). Catalysed by glutamate synthase (NADPH) large chain: gltB; glutamate synthase (NADPH) small chain: gltD.
2-Oxoglutarate <=> Succinyl-CoA. 2-Oxoglutarate + CoA + NAD+ <=> Succinyl-CoA + CO2 + NADH + H+ (R08549, EC 1.2.1.105). Catalysed by 2-oxoglutarate dehydrogenase E1 component: sucA (XDD1_1342); dihydrolipoyl dehydrogenase: lpdA; 2-oxoglutarate dehydrogenase E2 component (dihydrolipoamide succinyltransferase): sucB (XDD1_1343).
L-Glutamate <=> 4-Aminobutanoate. L-Glutamate <=> 4-Aminobutanoate + CO2 (R00261, EC 4.1.1.15). Catalysed by glutamate decarboxylase: XDD1_2284, XDD1_2289.
4-Aminobutanoate <=> Succinate semialdehyde. 4-Aminobutanoate + 2-Oxoglutarate <=> Succinate semialdehyde + L-Glutamate (R01648, EC 2.6.1.19). Catalysed by 4-aminobutyrate aminotransferase: puuE (XDD1_1924).
L-Glutamate <=> L-Glutamyl-tRNA(Glu). tRNA(Glu) + L-Glutamate + ATP <=> L-Glutamyl-tRNA(Glu) + Diphosphate + AMP (R05578, EC 6.1.1.17). Catalysed by glutamyl-tRNA synthetase: gltX (XDD1_2698).
L-Glutamyl-tRNA(Glu) <=> (S)-4-Amino-5-oxopentanoate. L-Glutamyl-tRNA(Glu) + NADPH + H+ <=> (S)-4-Amino-5-oxopentanoate + tRNA(Glu) + NADP+ (R04109, EC 1.2.1.70). Catalysed by glutamyl-tRNA reductase: hemA (XDD1_2003).
(S)-4-Amino-5-oxopentanoate <=> 5-Aminolevulinate. 5-Aminolevulinate <=> (S)-4-Amino-5-oxopentanoate (R02272, EC 5.4.3.8). Catalysed by glutamate-1-semialdehyde 2,1-aminomutase: hemL (XDD1_3119).
5-Aminolevulinate <=> Porphobilinogen. 2 5-Aminolevulinate <=> Porphobilinogen + 2 H2O (R00036, EC 4.2.1.24). Catalysed by porphobilinogen synthase: hemB (XDD1_3193).
Porphobilinogen <=> Hydroxymethylbilane. 4 Porphobilinogen + H2O <=> Hydroxymethylbilane + 4 Ammonia (R00084, EC 2.5.1.61). Catalysed by hydroxymethylbilane synthase: hemC (XDD1_0363).
Hydroxymethylbilane <=> Uroporphyrinogen III. Hydroxymethylbilane <=> Uroporphyrinogen III + H2O (R03165, EC 4.2.1.75). Catalysed by uroporphyrinogen-III synthase: hemD (XDD1_0362).
Uroporphyrinogen III <=> Precorrin 2. 2 S-Adenosyl-L-methionine + Uroporphyrinogen III <=> 2 S-Adenosyl-L-homocysteine + Precorrin 2 (R03194, EC 2.1.1.107). Catalysed by uroporphyrin-III C-methyltransferase / precorrin-2 dehydrogenase / sirohydrochlorin ferrochelatase: cysG (XDD1_3170); uroporphyrin-III C-methyltransferase: hemX (XDD1_0361).
Precorrin 2 <=> Sirohydrochlorin. Precorrin 2 + NAD+ <=> Sirohydrochlorin + NADH + H+ (R03947, EC 1.3.1.76). Catalysed by uroporphyrin-III C-methyltransferase / precorrin-2 dehydrogenase / sirohydrochlorin ferrochelatase: cysG.
Isocitrate <=> Glyoxylate. Isocitrate <=> Succinate + Glyoxylate (R00479, EC 4.1.3.1). Catalysed by isocitrate/methylisocitrate lyase: aceA.
3-Phospho-D-glycerate <=> 3-Phosphonooxypyruvate. 3-Phospho-D-glycerate + NAD+ <=> 3-Phosphonooxypyruvate + NADH + H+ (R01513, EC 1.1.1.95). Catalysed by D-3-phosphoglycerate dehydrogenase / 2-oxoglutarate reductase: XDD1_1005, serA (XDD1_2982), gyaR (XDD1_3540).
D-Ribose 5-phosphate <=> 5-Phospho-alpha-D-ribose 1-diphosphate. ATP + D-Ribose 5-phosphate <=> AMP + 5-Phospho-alpha-D-ribose 1-diphosphate (R01049, EC 2.7.6.1). Catalysed by ribose-phosphate pyrophosphokinase: prs (XDD1_2000).
L-Serine <=> O-Acetyl-L-serine. L-Serine + Acetyl-CoA <=> O-Acetyl-L-serine + CoA (R00586, EC 2.3.1.30). Catalysed by serine O-acetyltransferase: cysE (XDD1_0158).
Hydrogen sulfide + O-Acetyl-L-serine <=> Acetate + L-Cysteine. O-Acetyl-L-serine + Hydrogen sulfide <=> L-Cysteine + Acetate (R00897, EC 2.5.1.47). Catalysed by cysteine synthase: XDD1_0885, cysK (XDD1_2704).
L-Serine <=> 5,10-Methylenetetrahydromethanopterin. L-Serine + 5,6,7,8-Tetrahydromethanopterin <=> 5,10-Methylenetetrahydromethanopterin + Glycine + H2O (R09099, EC 2.1.2.1). Catalysed by glycine hydroxymethyltransferase: glyA.
2-Phospho-D-glycerate <=> 3-Phospho-D-glycerate (R01518, EC 5.4.2.11). Catalysed by 2,3-bisphosphoglycerate-dependent phosphoglycerate mutase: gpmA (XDD1_1360); 2,3-bisphosphoglycerate-dependent phosphoglycerate mutase: gpmB (XDD1_0785).
alpha-D-Glucose 6-phosphate <=> beta-D-Fructose 6-phosphate (R02740, EC 5.3.1.9). Catalysed by glucose-6-phosphate isomerase: pgi.
2,5-Dihydroxybenzoate <=> Maleylpyruvate. 2,5-Dihydroxybenzoate + Oxygen <=> Maleylpyruvate (R02656, EC 1.13.11.4). Catalysed by gentisate 1,2-dioxygenase: XDD1_0583.
4-Hydroxybenzoate <=> Phenol. 4-Hydroxybenzoate <=> Phenol + CO2 (R01238, EC 4.1.1.61). Catalysed by flavin prenyltransferase: ubiX (XDD1_2658).
Formate <=> CO2. Formate + NAD+ <=> H+ + CO2 + NADH (R00519, EC 1.17.1.9). Catalysed by formate dehydrogenase major subunit: XDD1_3961, XDD1_3962; formate dehydrogenase iron-sulfur subunit: fdoH (XDD1_3960); formate dehydrogenase subunit gamma: fdoI (XDD1_3958).
4-Hydroxybenzoate <=> 4-Hydroxybenzoyl-CoA. 4-Hydroxybenzoyl-CoA + H2O <=> 4-Hydroxybenzoate + CoA (R01301, EC 3.1.2.23). Catalysed by 4-hydroxybenzoyl-CoA thioesterase: XDD1_0581.
S-(Hydroxymethyl)glutathione <=> S-Formylglutathione. S-(Hydroxymethyl)glutathione + NAD+ <=> S-Formylglutathione + NADH + H+ (R06983, EC 1.1.1.284). Catalysed by S-(hydroxymethyl)glutathione dehydrogenase / alcohol dehydrogenase: frmA (XDD1_2291).
D-Gluconic acid <=> 6-Phospho-D-gluconate. ATP + D-Gluconic acid <=> ADP + 6-Phospho-D-gluconate (R01737, EC 2.7.1.12). Catalysed by gluconokinase: gntK (XDD1_0607).
L-Aspartate 4-semialdehyde <=> (2S,4S)-4-Hydroxy-2,3,4,5-tetrahydrodipicolinate. L-Aspartate 4-semialdehyde + Pyruvate <=> (2S,4S)-4-Hydroxy-2,3,4,5-tetrahydrodipicolinate + H2O (R10147, EC 4.3.3.7). Catalysed by 4-hydroxy-tetrahydrodipicolinate synthase: dapA (XDD1_2416).
L-2,4-Diaminobutanoate <=> 1,3-Diaminopropane. L-2,4-Diaminobutanoate <=> 1,3-Diaminopropane + CO2 (R07650, EC 4.1.1.86). Catalysed by L-2,4-diaminobutyrate decarboxylase: XDD1_1243.
2-Oxohept-3-enedioate <=> 2,4-Dihydroxyhept-2-enedioate. 2-Oxohept-3-enedioate + H2O <=> 2,4-Dihydroxyhept-2-enedioate (R04132, EC 4.2.1.-). Catalysed by 2-oxo-hept-3-ene-1,7-dioate hydratase: hpaH (XDD1_1020).
3-Hydroxypimeloyl-CoA <=> 3-Oxopimeloyl-CoA. 3-Hydroxypimeloyl-CoA + NAD+ <=> 3-Oxopimeloyl-CoA + NADH + H+ (R05305, EC 1.1.1.35). Catalysed by 3-hydroxyacyl-CoA dehydrogenase / enoyl-CoA hydratase / 3-hydroxybutyryl-CoA epimerase: fadJ; 3-hydroxyacyl-CoA dehydrogenase / enoyl-CoA hydratase / 3-hydroxybutyryl-CoA epimerase / enoyl-CoA isomerase: fadB.
3-Oxopimeloyl-CoA <=> Glutaryl-CoA. 3-Oxopimeloyl-CoA + CoA <=> Glutaryl-CoA + Acetyl-CoA (R05586, EC 2.3.1.16). Catalysed by acetyl-CoA acyltransferase: fadI, fadA.
Ammonia <=> L-Glutamine. ATP + L-Glutamate + Ammonia <=> ADP + Orthophosphate + L-Glutamine (R00253, EC 6.3.1.2). Catalysed by glutamine synthetase: glnA (XDD1_3833).
3'-Phosphoadenylyl sulfate <=> Adenylyl sulfate. 3'-Phosphoadenylyl sulfate + H2O <=> Adenylyl sulfate + Orthophosphate (R00508, EC 3.1.3.7). Catalysed by 3'(2'), 5'-bisphosphate nucleotidase: cysQ (XDD1_0439).
O-Succinyl-L-homoserine + Hydrogen sulfide <=> L-Homocysteine + Succinate (R01288, EC 2.5.1.48). Catalysed by cystathionine gamma-synthase: metB (XDD1_0202).
Anthraniloyl-CoA <=> 2-Amino-5-oxocyclohex-1-enecarbonyl-CoA. Anthraniloyl-CoA + Oxygen + 2 NADH + 2 H+ <=> 2-Amino-5-oxocyclohex-1-enecarbonyl-CoA + H2O + 2 NAD+ (R03998, EC 1.14.13.40). Catalysed by anthraniloyl-CoA monooxygenase: XDD1_0582.
Anthraniloyl-CoA <=> 2-Amino-5-oxocyclohex-1-enecarbonyl-CoA. Anthraniloyl-CoA + Oxygen + 2 NADPH + 2 H+ <=> 2-Amino-5-oxocyclohex-1-enecarbonyl-CoA + H2O + 2 NADP+ (R03999, EC 1.14.13.40). Catalysed by anthraniloyl-CoA monooxygenase: XDD1_0582.
Thiosulfate <=> Sulfite. Thiosulfate + Cyanide ion <=> Sulfite + Thiocyanate (R01931, EC 2.8.1.1). Catalysed by thiosulfate/3-mercaptopyruvate sulfurtransferase: sseA (XDD1_1420); thiosulfate sulfurtransferase: glpE (XDD1_3893).
D-Glucose 1-phosphate <=> UDP-glucose. UTP + D-Glucose 1-phosphate <=> Diphosphate + UDP-glucose (R00289, EC 2.7.7.9). Catalysed by UTP--glucose-1-phosphate uridylyltransferase: galU (XDD1_2241).
UDP-glucose <=> UDP-glucuronate. UDP-glucose + H2O + 2 NAD+ <=> UDP-glucuronate + 2 NADH + 2 H+ (R00286, EC 1.1.1.22). Catalysed by UDPglucose 6-dehydrogenase: udg (XDD1_2240).
O-Phospho-L-serine <=> L-Serine. O-Phospho-L-serine + H2O <=> L-Serine + Orthophosphate (R00582, EC 3.1.3.3). Catalysed by phosphoserine phosphatase: serB (XDD1_0793).
(R)-Lactate <=> Pyruvate. (R)-Lactate + NAD+ <=> Pyruvate + NADH + H+ (R00704, EC 1.1.1.28). Catalysed by D-lactate dehydrogenase (quinone): dld (XDD1_2515); D-lactate dehydrogenase: ldhA (XDD1_2096).
Ethanol <=> Acetaldehyde. Ethanol + NAD+ <=> Acetaldehyde + NADH + H+ (R00754, EC 1.1.1.1). Catalysed by S-(hydroxymethyl)glutathione dehydrogenase / alcohol dehydrogenase: frmA; acetaldehyde dehydrogenase / alcohol dehydrogenase: adhE; alcohol dehydrogenase: yiaY (XDD1_1520).
D-Fructose 1-phosphate <=> Glycerone phosphate. D-Fructose 1-phosphate <=> Glycerone phosphate + D-Glyceraldehyde (R02568, EC 4.1.2.13). Catalysed by fructose-bisphosphate aldolase, class II: fba; fructose-bisphosphate aldolase, class I: fbaB.
D-Glucose 1-phosphate <=> alpha-D-Glucose. D-Glucose 1-phosphate + H2O <=> alpha-D-Glucose + Orthophosphate (R00947, EC 3.1.3.10). Catalysed by glucose-1-phosphatase: yihX (XDD1_3816).
beta-D-Glucose <=> beta-D-Glucose 6-phosphate. ATP + beta-D-Glucose <=> ADP + beta-D-Glucose 6-phosphate (R01600, EC 2.7.1.2). Catalysed by glucokinase: glk (XDD1_3223).
alpha-D-Glucose <=> alpha-D-Glucose 6-phosphate. ATP + alpha-D-Glucose <=> ADP + alpha-D-Glucose 6-phosphate (R01786, EC 2.7.1.2). Catalysed by glucokinase: glk.
D-Glucose 1-phosphate <=> alpha-D-Glucose 6-phosphate (R00959, EC 5.4.2.2). Catalysed by phosphoglucomutase: pgm (XDD1_1323).
Butanal <=> Butanoyl-CoA. Butanal + CoA + NAD+ <=> Butanoyl-CoA + NADH + H+ (R01172, EC 1.2.1.10). Catalysed by acetaldehyde dehydrogenase / alcohol dehydrogenase: adhE.
myo-Inositol <=> 2,4,6/3,5-Pentahydroxycyclohexanone. myo-Inositol + NAD+ <=> 2,4,6/3,5-Pentahydroxycyclohexanone + NADH + H+ (R01183, EC 1.1.1.18). Catalysed by myo-inositol 2-dehydrogenase / D-chiro-inositol 1-dehydrogenase: idhA (XDD1_1039).
2,4,6/3,5-Pentahydroxycyclohexanone <=> 3D-3,5/4-Trihydroxycyclohexane-1,2-dione. 2,4,6/3,5-Pentahydroxycyclohexanone <=> 3D-3,5/4-Trihydroxycyclohexane-1,2-dione + H2O (R02782, EC 4.2.1.44). Catalysed by inosose dehydratase: mocC (XDD1_1042).
3D-3,5/4-Trihydroxycyclohexane-1,2-dione <=> 5-Deoxy-D-glucuronate. 3D-3,5/4-Trihydroxycyclohexane-1,2-dione + H2O <=> 5-Deoxy-D-glucuronate (R08603, EC 3.7.1.22). Catalysed by 3D-(3,5/4)-trihydroxycyclohexane-1,2-dione acylhydrolase (decyclizing): iolD (XDD1_1036).
5-Deoxy-D-glucuronate <=> 2-Deoxy-5-keto-D-gluconic acid (R08503, EC 5.3.1.30). Catalysed by 5-deoxy-glucuronate isomerase: iolB (XDD1_1043).
2-Deoxy-5-keto-D-gluconic acid <=> 2-Deoxy-5-keto-D-gluconic acid 6-phosphate. 2-Deoxy-5-keto-D-gluconic acid + ATP <=> 2-Deoxy-5-keto-D-gluconic acid 6-phosphate + ADP (R05661, EC 2.7.1.92). Catalysed by 5-dehydro-2-deoxygluconokinase: XDD1_1041.
Benzoyl phosphate <=> Benzoate. Benzoyl phosphate + H2O <=> Benzoate + Orthophosphate (R01421, EC 3.6.1.7). Catalysed by acylphosphatase: acyP (XDD1_1638).
Pyridoxamine <=> Pyridoxal. Pyridoxamine + H2O + Oxygen <=> Pyridoxal + Ammonia + Hydrogen peroxide (R01710, EC 1.4.3.5). Catalysed by pyridoxamine 5'-phosphate oxidase: XDD1_0998, pdxH (XDD1_1866).
Pyridoxine <=> Pyridoxal. Pyridoxine + Oxygen <=> Pyridoxal + Hydrogen peroxide (R01711, EC 1.4.3.5). Catalysed by pyridoxamine 5'-phosphate oxidase: XDD1_0998, pdxH.
L-Homoserine <=> O-Phospho-L-homoserine. ATP + L-Homoserine <=> ADP + O-Phospho-L-homoserine (R01771, EC 2.7.1.39). Catalysed by homoserine kinase: thrB (XDD1_0779).
O-Phospho-L-homoserine <=> L-Threonine. O-Phospho-L-homoserine + H2O <=> L-Threonine + Orthophosphate (R01466, EC 4.2.3.1). Catalysed by threonine synthase: thrC (XDD1_0778).
L-Homoserine <=> L-Aspartate 4-semialdehyde. L-Homoserine + NAD+ <=> L-Aspartate 4-semialdehyde + NADH + H+ (R01773, EC 1.1.1.3). Catalysed by bifunctional aspartokinase / homoserine dehydrogenase 1: thrA; bifunctional aspartokinase / homoserine dehydrogenase 2: metL.
L-Homoserine <=> L-Aspartate 4-semialdehyde. L-Homoserine + NADP+ <=> L-Aspartate 4-semialdehyde + NADPH + H+ (R01775, EC 1.1.1.3). Catalysed by bifunctional aspartokinase / homoserine dehydrogenase 1: thrA; bifunctional aspartokinase / homoserine dehydrogenase 2: metL.
L-Homoserine <=> O-Succinyl-L-homoserine. Succinyl-CoA + L-Homoserine <=> CoA + O-Succinyl-L-homoserine (R01777, EC 2.3.1.46). Catalysed by homoserine O-succinyltransferase/O-acetyltransferase: metA (XDD1_3272).
4-Hydroxyphenylacetate <=> 3,4-Dihydroxyphenylacetate. 4-Hydroxyphenylacetate + Oxygen + NADH + H+ <=> 3,4-Dihydroxyphenylacetate + NAD+ + H2O (R02698, EC 1.14.14.9). Catalysed by 4-hydroxyphenylacetate 3-monooxygenase: XDD1_0415, hpaB (XDD1_1013); flavin reductase (NADH): hpaC (XDD1_1012).
N-Succinyl-LL-2,6-diaminoheptanedioate <=> LL-2,6-Diaminoheptanedioate. N-Succinyl-LL-2,6-diaminoheptanedioate + H2O <=> Succinate + LL-2,6-Diaminoheptanedioate (R02734, EC 3.5.1.18). Catalysed by succinyl-diaminopimelate desuccinylase: dapE (XDD1_2410).
LL-2,6-Diaminoheptanedioate <=> meso-2,6-Diaminoheptanedioate (R02735, EC 5.1.1.7). Catalysed by diaminopimelate epimerase: dapF (XDD1_0368).
meso-2,6-Diaminoheptanedioate <=> L-Lysine. meso-2,6-Diaminoheptanedioate <=> L-Lysine + CO2 (R00451, EC 4.1.1.20). Catalysed by diaminopimelate decarboxylase: lysA (XDD1_1165), XDD1_1964.
L-Fuculose 1-phosphate <=> (S)-Lactaldehyde + Glycerone phosphate. L-Fuculose 1-phosphate <=> Glycerone phosphate + (S)-Lactaldehyde (R02262, EC 4.1.2.17). Catalysed by L-fuculose-phosphate aldolase: fucA (XDD1_2696).
7-Methyl-3-oxo-6-octenoyl-CoA <=> 5-Methylhex-4-enoyl-CoA + Acetyl-CoA. 7-Methyl-3-oxo-6-octenoyl-CoA + CoA <=> 5-Methylhex-4-enoyl-CoA + Acetyl-CoA (R08091, EC 2.3.1.16). Catalysed by acetyl-CoA acyltransferase: fadI, fadA.
(2E)-5-Methylhexa-2,4-dienoyl-CoA <=> 3-Hydroxy-5-methylhex-4-enoyl-CoA. (2E)-5-Methylhexa-2,4-dienoyl-CoA + H2O <=> 3-Hydroxy-5-methylhex-4-enoyl-CoA (R08093, EC 4.2.1.17). Catalysed by enoyl-CoA hydratase: paaF; 3-hydroxyacyl-CoA dehydrogenase / enoyl-CoA hydratase / 3-hydroxybutyryl-CoA epimerase: fadJ; 3-hydroxyacyl-CoA dehydrogenase / enoyl-CoA hydratase / 3-hydroxybutyryl-CoA epimerase / enoyl-CoA isomerase: fadB.
3-Hydroxy-5-methylhex-4-enoyl-CoA <=> 5-Methyl-3-oxo-4-hexenoyl-CoA. 3-Hydroxy-5-methylhex-4-enoyl-CoA + NAD+ <=> 5-Methyl-3-oxo-4-hexenoyl-CoA + NADH + H+ (R08094, EC 1.1.1.35). Catalysed by 3-hydroxyacyl-CoA dehydrogenase / enoyl-CoA hydratase / 3-hydroxybutyryl-CoA epimerase: fadJ; 3-hydroxyacyl-CoA dehydrogenase / enoyl-CoA hydratase / 3-hydroxybutyryl-CoA epimerase / enoyl-CoA isomerase: fadB.
5-Methyl-3-oxo-4-hexenoyl-CoA <=> 3-Methylcrotonyl-CoA. 5-Methyl-3-oxo-4-hexenoyl-CoA + CoA <=> 3-Methylcrotonyl-CoA + Acetyl-CoA (R08095, EC 2.3.1.16). Catalysed by acetyl-CoA acyltransferase: fadI, fadA.
O-Phospho-L-serine <=> 3-Phosphonooxypyruvate. O-Phospho-L-serine + 2-Oxoglutarate <=> 3-Phosphonooxypyruvate + L-Glutamate (R04173, EC 2.6.1.52). Catalysed by phosphoserine aminotransferase: serC (XDD1_1570).
2,3,4,5-Tetrahydrodipicolinate <=> (2S,4S)-4-Hydroxy-2,3,4,5-tetrahydrodipicolinate. 2,3,4,5-Tetrahydrodipicolinate + NAD+ + H2O <=> (2S,4S)-4-Hydroxy-2,3,4,5-tetrahydrodipicolinate + NADH + H+ (R04198, EC 1.17.1.8). Catalysed by 4-hydroxy-tetrahydrodipicolinate reductase: dapB (XDD1_0744).
2,3,4,5-Tetrahydrodipicolinate <=> (2S,4S)-4-Hydroxy-2,3,4,5-tetrahydrodipicolinate. 2,3,4,5-Tetrahydrodipicolinate + NADP+ + H2O <=> (2S,4S)-4-Hydroxy-2,3,4,5-tetrahydrodipicolinate + NADPH + H+ (R04199, EC 1.17.1.8). Catalysed by 4-hydroxy-tetrahydrodipicolinate reductase: dapB.
2,3,4,5-Tetrahydrodipicolinate <=> N-Succinyl-2-L-amino-6-oxoheptanedioate. Succinyl-CoA + 2,3,4,5-Tetrahydrodipicolinate + H2O <=> CoA + N-Succinyl-2-L-amino-6-oxoheptanedioate (R04365, EC 2.3.1.117). Catalysed by 2,3,4,5-tetrahydropyridine-2,6-dicarboxylate N-succinyltransferase: dapD (XDD1_3309).
N-Succinyl-LL-2,6-diaminoheptanedioate <=> N-Succinyl-2-L-amino-6-oxoheptanedioate. N-Succinyl-LL-2,6-diaminoheptanedioate + 2-Oxoglutarate <=> N-Succinyl-2-L-amino-6-oxoheptanedioate + L-Glutamate (R04475, EC 2.6.1.17). Catalysed by acetylornithine/N-succinyldiaminopimelate aminotransferase: argD (XDD1_3668).
Chloroacetaldehyde <=> Chloroacetic acid. Chloroacetaldehyde + NAD+ + H2O <=> Chloroacetic acid + NADH + H+ (R05286, EC 1.2.1.3). Catalysed by aldehyde dehydrogenase (NAD+): aldA.
trans-3-Chloro-2-propene-1-ol <=> trans-3-Chloroallyl aldehyde. trans-3-Chloro-2-propene-1-ol + NAD+ <=> trans-3-Chloroallyl aldehyde + NADH + H+ (R05233, EC 1.1.1.1). Catalysed by S-(hydroxymethyl)glutathione dehydrogenase / alcohol dehydrogenase: frmA; acetaldehyde dehydrogenase / alcohol dehydrogenase: adhE; alcohol dehydrogenase: yiaY.
trans-3-Chloroallyl aldehyde <=> trans-3-Chloroacrylic acid. trans-3-Chloroallyl aldehyde + H2O <=> trans-3-Chloroacrylic acid + 2 H+ (R05237, EC 1.2.1.3). Catalysed by aldehyde dehydrogenase (NAD+): aldA.
cis-3-Chloro-2-propene-1-ol <=> cis-3-Chloroallyl aldehyde. cis-3-Chloro-2-propene-1-ol + NAD+ <=> cis-3-Chloroallyl aldehyde + NADH + H+ (R05234, EC 1.1.1.1). Catalysed by S-(hydroxymethyl)glutathione dehydrogenase / alcohol dehydrogenase: frmA; acetaldehyde dehydrogenase / alcohol dehydrogenase: adhE; alcohol dehydrogenase: yiaY.
cis-3-Chloroallyl aldehyde <=> cis-3-Chloroacrylic acid. cis-3-Chloroallyl aldehyde + H2O <=> cis-3-Chloroacrylic acid + 2 H+ (R05238, EC 1.2.1.3). Catalysed by aldehyde dehydrogenase (NAD+): aldA.
Phenylacetaldehyde <=> Phenylacetic acid. Phenylacetaldehyde + NAD+ + H2O <=> Phenylacetic acid + NADH + H+ (R02536, EC 1.2.1.39). Catalysed by phenylacetaldehyde dehydrogenase: feaB (XDD1_0657).
Benzoylacetyl-CoA <=> Benzoyl-CoA. Benzoylacetyl-CoA + CoA <=> Benzoyl-CoA + Acetyl-CoA (R05506, EC 2.3.1.16). Catalysed by acetyl-CoA acyltransferase: fadI, fadA.
1-Hydroxymethylnaphthalene <=> 1-Naphthaldehyde. 1-Hydroxymethylnaphthalene + NAD+ <=> 1-Naphthaldehyde + NADH + H+ (R06917, EC 1.1.1.1). Catalysed by S-(hydroxymethyl)glutathione dehydrogenase / alcohol dehydrogenase: frmA; acetaldehyde dehydrogenase / alcohol dehydrogenase: adhE; alcohol dehydrogenase: yiaY.
(2-Naphthyl)methanol <=> 2-Naphthaldehyde. (2-Naphthyl)methanol + NAD+ <=> 2-Naphthaldehyde + NADH + H+ (R06927, EC 1.1.1.1). Catalysed by S-(hydroxymethyl)glutathione dehydrogenase / alcohol dehydrogenase: frmA; acetaldehyde dehydrogenase / alcohol dehydrogenase: adhE; alcohol dehydrogenase: yiaY.
Phenylacetonitrile <=> Phenylacetic acid. Phenylacetonitrile + 2 H2O <=> Phenylacetic acid + Ammonia (R07855, EC 3.5.5.1). Catalysed by nitrilase: XDD1_0585.
Benzonitrile <=> Benzoate. Benzonitrile + 2 H2O <=> Benzoate + Ammonia (R05591, EC 3.5.5.1). Catalysed by nitrilase: XDD1_0585.
Trinitrotoluene <=> 4-Hydroxylamino-2,6-dinitrotoluene. Trinitrotoluene + 2 NADPH + 2 H+ <=> 4-Hydroxylamino-2,6-dinitrotoluene + 2 NADP+ + H2O (R08014, EC 1.-.-.-). Catalysed by N-ethylmaleimide reductase: nemA (XDD1_2161).
Trinitrotoluene <=> 4-Hydroxylamino-2,6-dinitrotoluene. Trinitrotoluene + 2 NADH + 2 H+ <=> 4-Hydroxylamino-2,6-dinitrotoluene + 2 NAD+ + H2O (R08017, EC 1.-.-.-). Catalysed by N-ethylmaleimide reductase: nemA.
Trinitrotoluene <=> 2-Hydroxylamino-4,6-dinitrotoluene. Trinitrotoluene + 2 NADH + 2 H+ <=> 2-Hydroxylamino-4,6-dinitrotoluene + 2 NAD+ + H2O (R08042, EC 1.-.-.-). Catalysed by N-ethylmaleimide reductase: nemA.
1D-chiro-Inositol <=> 1-Keto-D-chiro-inositol. 1D-chiro-Inositol + NAD+ <=> 1-Keto-D-chiro-inositol + NADH + H+ (R09951, EC 1.1.1.369). Catalysed by myo-inositol 2-dehydrogenase / D-chiro-inositol 1-dehydrogenase: idhA.
3,24-Dioxocholest-4-en-26-oyl-CoA <=> 3-Oxochol-4-en-24-oyl-CoA. 3,24-Dioxocholest-4-en-26-oyl-CoA + CoA <=> 3-Oxochol-4-en-24-oyl-CoA + Propanoyl-CoA (R13467, EC 2.3.1.16). Catalysed by acetyl-CoA acyltransferase: fadI, fadA.
3,22-Dioxochol-4-en-24-oyl-CoA <=> 3-Oxopregnene-20-carboxyl-CoA. 3,22-Dioxochol-4-en-24-oyl-CoA + CoA <=> 3-Oxopregnene-20-carboxyl-CoA + Acetyl-CoA (R13471, EC 2.3.1.16). Catalysed by acetyl-CoA acyltransferase: fadI, fadA.
3-[(3aS,4S,5R,7aS)-5-Hydroxy-7a-methyl-1-oxooctahydro-1H-inden-4-yl]-3-oxopropanoyl-CoA <=> (3aS,4S,5R,7aS)-5-Hydroxy-7a-methyl-1-oxooctahydro-1H-indene-4-carboxyl-CoA + Acetyl-CoA. 3-[(3aS,4S,5R,7aS)-5-Hydroxy-7a-methyl-1-oxooctahydro-1H-inden-4-yl]-3-oxopropanoyl-CoA + CoA <=> (3aS,4S,5R,7aS)-5-Hydroxy-7a-methyl-1-oxooctahydro-1H-indene-4-carboxyl-CoA + Acetyl-CoA (R13479, EC 2.3.1.16). Catalysed by acetyl-CoA acyltransferase: fadI, fadA.
9-Carboxy-6-methyl-3,7-dioxononanoyl-CoA <=> 7-Carboxy-4-methyl-5-oxoheptanoyl-CoA. 9-Carboxy-6-methyl-3,7-dioxononanoyl-CoA + CoA <=> 7-Carboxy-4-methyl-5-oxoheptanoyl-CoA + Acetyl-CoA (R13483, EC 2.3.1.16). Catalysed by acetyl-CoA acyltransferase: fadI, fadA.

## Other genes on the map
fdx (XDD1_2782): 2Fe-2S ferredoxin [K04755]
XDD1_2290: conserved protein of unknown function [K17228; EC 1.14.14.35]

## Modules complete in this genome
Pentose phosphate pathway (Pentose phosphate cycle) (M00004)
Pentose phosphate pathway, oxidative phase, glucose-6P => ribulose-5P (M00006)
Pentose phosphate pathway, non-oxidative phase, fructose-6P => ribose-5P (M00007)
Assimilatory sulfate reduction, sulfate => H2S (M00176)
Homoprotocatechuate degradation, homoprotocatechuate => 2-oxohept-3-enedioate (M00533)
Phosphate acetyltransferase-acetate kinase pathway, acetyl-CoA => acetate (M00579)
CAM (Crassulacean acid metabolism), dark (M00168)
Phenylacetate degradation, phenylaxetate => acetyl-CoA/succinyl-CoA (M00878)
Methylcitrate cycle (M00982)

## Related pathways
Glycolysis / Gluconeogenesis; Citrate cycle (TCA cycle); Pentose phosphate pathway; Fructose and mannose metabolism; Ascorbate and aldarate metabolism; Purine metabolism; Glycine, serine and threonine metabolism; Lysine biosynthesis; Lysine degradation; Tyrosine metabolism; Phenylalanine metabolism; Benzoate degradation; Inositol phosphate metabolism; Pyruvate metabolism; Chloroalkane and chloroalkene degradation; Naphthalene degradation; Aminobenzoate degradation; Glyoxylate and dicarboxylate metabolism; Nitrotoluene degradation; Styrene degradation; Methane metabolism; Vitamin B6 metabolism; Nicotinate and nicotinamide metabolism; Pinene, camphor and geraniol degradation; Nitrogen metabolism; Sulfur metabolism; Caprolactam degradation
